Glycerophospholipid metabolism in Streptococcus sanguinis SK160 (part 2 of 2)
Subsystem of AGORA2 Streptococcus sanguinis SK160, a genome-scale metabolic model of Streptococcus sanguinis SK160, version 2.01. It holds 198 reactions and 51 genes.

reaction | equation | compartment | EC | gene rule | PMID
anteisoheptadecanoyl-Diacylglycerol kinase | 1,2-Dianteisoheptadecanoyl-sn-glycerol + ATP -> ADP + proton + 1,2-dianteisoheptadecanoyl-sn-glycerol 3-phosphate (14-methyl-hexadecanoyl, anteiso-C17) | cytosol | 2.7.1.107 | WP_002912058.1 or WP_002912818.1 or DQM63_RS01570 [WP_000301974.1] or HMPREF9384_RS01100 | -
isotetradecanoyl-glycerol-3-phosphate O-acyltransferase | Glycerol 3-phosphate + proton + fa1coa,Iso-C14:0 CoA Isotetradecanoyl-CoA -> 1-isotetradecanoyl-sn-glycerol 3-phosphate (12-methyl-tridecanoyl, iso-C14) + Coenzyme A | cytosol | 2.3.1.15 | WP_002912552.1 or (HMPREF9384_RS02790 and HMPREF9384_RS08250) | -
isotetradecanoyl-1-acylglycerol-3-phosphate O-acyltransferase | 1-isotetradecanoyl-sn-glycerol 3-phosphate (12-methyl-tridecanoyl, iso-C14) + fa1coa,Iso-C14:0 CoA Isotetradecanoyl-CoA -> Coenzyme A + proton + 1,2-diisotetradecanoyl-sn-glycerol 3-phosphate (12-methyl-tridecanoyl, iso-C14) | cytosol | 2.3.1.51 | HMPREF9384_RS05250 or WP_002912008.1 | -
isotetradecanoyl-phosphatidate cytidylyltransferase | CTP + proton + 1,2-diisotetradecanoyl-sn-glycerol 3-phosphate (12-methyl-tridecanoyl, iso-C14) -> CDP-1,2-diisotetradecanoylglycerol (12-methyl-tridecanoyl, iso-C14) + Diphosphate | cytosol | 2.7.7.41 | HMPREF9384_RS07135 or WP_002911643.1 | -
isotetradecanoyl-CDPdiacylglycerolsn-glycerol-3-phosphate 3-phosphatidyltransferase | CDP-1,2-diisotetradecanoylglycerol (12-methyl-tridecanoyl, iso-C14) + Glycerol 3-phosphate -> CMP + proton + Phosphatidylglycerophosphate (12-methyltridecanoyl, iso-C14) | cytosol | 2.7.8.5 | WP_002910939.1 or HMPREF9384_RS10875 | -
isotetradecanoyl-Phosphatidylglycerophosphate phosphohydrolase | Water + Phosphatidylglycerophosphate (12-methyltridecanoyl, iso-C14) -> Phosphatidylglycerol (12-methyltridecanoyl, iso-C14) + hydrogenphosphate | cytosol | 3.1.3.27 | HMPREF9384_RS04935 | -
isotetradecanoyl-CDPdiacylglycerol-serine O-phosphatidyltransferase | CDP-1,2-diisotetradecanoylglycerol (12-methyl-tridecanoyl, iso-C14) + L-serine -> CMP + proton + Phosphatidylserine (12-methyl-tridecanoyl, iso-C14) | cytosol | 2.7.8.8 | HMPREF9384_RS03815 | -
isotetradecanoyl-phosphatidylserine decarboxylase | proton + Phosphatidylserine (12-methyl-tridecanoyl, iso-C14) -> Carbon dioxide + Phosphatidylethanolamine (12-methyl-tridecanoyl, iso-C14) | cytosol | 4.1.1.65 | WP_002912299.1 or HMPREF9384_RS03810 | -
isopentadecanoyl-glycerol-3-phosphate O-acyltransferase | Glycerol 3-phosphate + proton + fa3coa,Iso-C15:0 CoA Isopentadecanoyl-CoA -> 1-isopentadecanoyl-sn-glycerol 3-phosphate (13-methyl-tetradecanoyl, iso-C15) + Coenzyme A | cytosol | 2.3.1.15 | WP_002912552.1 or (HMPREF9384_RS02790 and HMPREF9384_RS08250) | -
isopentadecanoyl-1-acylglycerol-3-phosphate O-acyltransferase | 1-isopentadecanoyl-sn-glycerol 3-phosphate (13-methyl-tetradecanoyl, iso-C15) + fa3coa,Iso-C15:0 CoA Isopentadecanoyl-CoA -> Coenzyme A + proton + 1,2-diisopentadecanoyl-sn-glycerol 3-phosphate (13-methyl-tetradecanoyl, iso-C15) | cytosol | 2.3.1.51 | HMPREF9384_RS05250 or WP_002912008.1 | -
isopentadecanoyl-phosphatidate cytidylyltransferase | CTP + proton + 1,2-diisopentadecanoyl-sn-glycerol 3-phosphate (13-methyl-tetradecanoyl, iso-C15) -> CDP-1,2-diisopentadecanoylglycerol (13-methyl-tetradecanoyl, iso-C15) + Diphosphate | cytosol | 2.7.7.41 | HMPREF9384_RS07135 or WP_002911643.1 | -
isopentadecanoyl-CDPdiacylglycerolsn-glycerol-3-phosphate 3-phosphatidyltransferase | CDP-1,2-diisopentadecanoylglycerol (13-methyl-tetradecanoyl, iso-C15) + Glycerol 3-phosphate -> CMP + proton + Phosphatidylglycerophosphate (13-methyltetradecanoyl, iso-C15) | cytosol | 2.7.8.5 | HMPREF9384_RS10875 or WP_002910939.1 | -
isopentadecanoyl-Phosphatidylglycerophosphate phosphohydrolase | Water + Phosphatidylglycerophosphate (13-methyltetradecanoyl, iso-C15) -> Phosphatidylglycerol (13-methyltetradecanoyl, iso-C15) + hydrogenphosphate | cytosol | 3.1.3.27 | HMPREF9384_RS04935 | -
isopentadecanoyl-CDPdiacylglycerol-serine O-phosphatidyltransferase | CDP-1,2-diisopentadecanoylglycerol (13-methyl-tetradecanoyl, iso-C15) + L-serine -> CMP + proton + Phosphatidylserine (13-methyl-tetradecanoyl, iso-C15) | cytosol | 2.7.8.8 | HMPREF9384_RS03815 | -
isopentadecanoyl-phosphatidylserine decarboxylase | proton + Phosphatidylserine (13-methyl-tetradecanoyl, iso-C15) -> Carbon dioxide + Phosphatidylethanolamine (13-methyl-tetradecanoyl, iso-C15) | cytosol | 4.1.1.65 | HMPREF9384_RS03810 or WP_002912299.1 | -
isohexadecanoyl-glycerol-3-phosphate O-acyltransferase | Glycerol 3-phosphate + proton + fa6coa,Iso-C16:0 CoA Isohexadecanoyl-CoA -> 1-isohexadecanoyl-sn-glycerol 3-phosphate (14-methyl-pentadecanoyl, iso-C16) + Coenzyme A | cytosol | 2.3.1.15 | WP_002912552.1 or (HMPREF9384_RS08250 and HMPREF9384_RS02790) | -
isohexadecanoyl-1-acylglycerol-3-phosphate O-acyltransferase | 1-isohexadecanoyl-sn-glycerol 3-phosphate (14-methyl-pentadecanoyl, iso-C16) + fa6coa,Iso-C16:0 CoA Isohexadecanoyl-CoA -> Coenzyme A + proton + 1,2-diisohexadecanoyl-sn-glycerol 3-phosphate (14-methyl-pentadecanoyl, iso-C16) | cytosol | 2.3.1.51 | HMPREF9384_RS05250 or WP_002912008.1 | -
isohexadecanoyl-phosphatidate cytidylyltransferase | CTP + proton + 1,2-diisohexadecanoyl-sn-glycerol 3-phosphate (14-methyl-pentadecanoyl, iso-C16) -> CDP-1,2-diisohexadecanoylglycerol (14-methyl-pentadecanoyl, iso-C16) + Diphosphate | cytosol | 2.7.7.41 | WP_002911643.1 or HMPREF9384_RS07135 | -
isohexadecanoyl-CDPdiacylglycerolsn-glycerol-3-phosphate 3-phosphatidyltransferase | CDP-1,2-diisohexadecanoylglycerol (14-methyl-pentadecanoyl, iso-C16) + Glycerol 3-phosphate -> CMP + proton + Phosphatidylglycerophosphate (14-methylpentadecanoyl, iso-C16) | cytosol | 2.7.8.5 | WP_002910939.1 or HMPREF9384_RS10875 | -
isohexadecanoyl-Phosphatidylglycerophosphate phosphohydrolase | Water + Phosphatidylglycerophosphate (14-methylpentadecanoyl, iso-C16) -> Phosphatidylglycerol (14-methylpentadecanoyl, iso-C16) + hydrogenphosphate | cytosol | 3.1.3.27 | HMPREF9384_RS04935 | -
isohexadecanoyl-CDPdiacylglycerol-serine O-phosphatidyltransferase | CDP-1,2-diisohexadecanoylglycerol (14-methyl-pentadecanoyl, iso-C16) + L-serine -> CMP + proton + Phosphatidylserine (14-methyl-pentadecanoyl, iso-C16) | cytosol | 2.7.8.8 | HMPREF9384_RS03815 | -
isohexadecanoyl-phosphatidylserine decarboxylase | proton + Phosphatidylserine (14-methyl-pentadecanoyl, iso-C16) -> Carbon dioxide + Phosphatidylethanolamine (14-methyl-pentadecanoyl, iso-C16) | cytosol | 4.1.1.65 | WP_002912299.1 or HMPREF9384_RS03810 | -
isoheptadecanoyl-glycerol-3-phosphate O-acyltransferase | Glycerol 3-phosphate + fa11coa, Iso-C17:0 CoA Isoheptadecanoyl-CoA -> 1-isoheptadecanoyl-sn-glycerol 3-phosphate (15-methyl-hexadecanoyl, iso-C17) + Coenzyme A | cytosol | 2.3.1.15 | WP_002912552.1 or (HMPREF9384_RS08250 and HMPREF9384_RS02790) | -
isoheptadecanoyl-1-acylglycerol-3-phosphate O-acyltransferase | 1-isoheptadecanoyl-sn-glycerol 3-phosphate (15-methyl-hexadecanoyl, iso-C17) + fa11coa, Iso-C17:0 CoA Isoheptadecanoyl-CoA -> Coenzyme A + 1,2-diisoheptadecanoyl-sn-glycerol 3-phosphate (15-methyl-hexadecanoyl, iso-C17) | cytosol | 2.3.1.51 | WP_002912008.1 or HMPREF9384_RS05250 | -
isoheptadecanoyl-phosphatidate cytidylyltransferase | CTP + proton + 1,2-diisoheptadecanoyl-sn-glycerol 3-phosphate (15-methyl-hexadecanoyl, iso-C17) -> CDP-1,2-diisoheptadecanoylglycerol (15-methyl-hexadecanoyl, iso-C17) + Diphosphate | cytosol | 2.7.7.41 | HMPREF9384_RS07135 or WP_002911643.1 | -
isoheptadecanoyl-CDPdiacylglycerolsn-glycerol-3-phosphate 3-phosphatidyltransferase | CDP-1,2-diisoheptadecanoylglycerol (15-methyl-hexadecanoyl, iso-C17) + Glycerol 3-phosphate -> CMP + proton + Phosphatidylglycerophosphate (15-methyl-hexadecanoyl, iso-C17) | cytosol | 2.7.8.5 | WP_002910939.1 or HMPREF9384_RS10875 | -
isoheptadecanoyl-Phosphatidylglycerophosphate phosphohydrolase | Water + Phosphatidylglycerophosphate (15-methyl-hexadecanoyl, iso-C17) -> Phosphatidylglycerol (15-methyl-hexadecanoyl, iso-C17) + hydrogenphosphate | cytosol | 3.1.3.27 | HMPREF9384_RS04935 | -
isoheptadecanoyl-CDPdiacylglycerol-serine O-phosphatidyltransferase | CDP-1,2-diisoheptadecanoylglycerol (15-methyl-hexadecanoyl, iso-C17) + L-serine -> CMP + proton + Phosphatidylserine (15-methyl-hexadecanoyl, iso-C17) | cytosol | 2.7.8.8 | HMPREF9384_RS03815 | -
isoheptadecanoyl-phosphatidylserine decarboxylase | proton + Phosphatidylserine (15-methyl-hexadecanoyl, iso-C17) -> Carbon dioxide + Phosphatidylethanolamine (15-methyl-hexadecanoyl, iso-C17) | cytosol | 4.1.1.65 | HMPREF9384_RS03810 or WP_002912299.1 | -
isoheptadecanoyl-phosphatidic acid phosphatase | Water + 1,2-diisoheptadecanoyl-sn-glycerol 3-phosphate (15-methyl-hexadecanoyl, iso-C17) -> 1,2-Diisoheptadecanoyl-sn-glycerol + hydrogenphosphate | cytosol | 3.1.3.4 | - | -
isoheptadecanoyl-Diacylglycerol kinase | 1,2-Diisoheptadecanoyl-sn-glycerol + ATP -> ADP + proton + 1,2-diisoheptadecanoyl-sn-glycerol 3-phosphate (15-methyl-hexadecanoyl, iso-C17) | cytosol | 2.7.1.107 | HMPREF9384_RS01100 or WP_002912058.1 or WP_002912818.1 or DQM63_RS01570 [WP_000301974.1] | -
glycerol-3-phosphate cytidylyltransferase | CTP + Glycerol 3-phosphate + proton -> CDPglycerol + Diphosphate | cytosol | 2.7.7.39 | - | -
Glycerol-3-Phosphate Dehydrogenase (NAD) | Glycerol 3-phosphate + Nicotinamide adenine dinucleotide <-> Dihydroxyacetone phosphate + proton + Nicotinamide adenine dinucleotide - reduced | cytosol | 1.1.1.94 | HMPREF9384_RS07545 or HMPREF9384_RS07545 | -
Alkaline Phosphatase | Dihydroxyacetone phosphate + Water -> glycerone + hydrogenphosphate | cytosol | 3.1.3.1 | WP_002909381.1 | -
Acyl-CoA:glycerone-phosphate O-acyltransferase | Acyl coenzyme A + Dihydroxyacetone phosphate <-> 1-acylglycerone 3-phosphate(2-) + Coenzyme A + proton | cytosol | - | WP_002912723.1 or HMPREF9384_RS02065 | -
glycerol-3-phosphate dehydrogenase (NADP) | Glycerol 3-phosphate + Nicotinamide adenine dinucleotide phosphate -> Dihydroxyacetone phosphate + proton + Nicotinamide adenine dinucleotide phosphate - reduced | cytosol | 1.1.1.94 | HMPREF9384_RS07545 or HMPREF9384_RS07545 | -
glycerol-3-phosphate dehydrogenase (ubiquinone-8) | Glycerol 3-phosphate + Ubiquinone-8 -> Dihydroxyacetone phosphate + Ubiquinol-8 | cytosol | 1.1.99.5 | WP_002911533.1 | -
glycerol 3 phosphate dehydrogenase FAD | Flavin adenine dinucleotide oxidized + Glycerol 3-phosphate -> Dihydroxyacetone phosphate + Flavin adenine dinucleotide reduced | cytosol | 1.1.5.3 | WP_002911533.1 | -
glycerol 3 phosphate oxidase | Glycerol 3-phosphate + O2 -> Dihydroxyacetone phosphate + Hydrogen peroxide | cytosol | 1.1.3.21 | WP_002913180.1 or HMPREF9384_RS00105 | -
Phosphatidylserine syntase (n-C14:0) | CDP-1,2-ditetradecanoylglycerol + L-serine -> CMP + proton + phosphatidylserine (ditetradecanoyl, n-C14:0) | cytosol | 2.7.8.8 | HMPREF9384_RS03815 | -
Phosphatidylserine decarboxylase (n-C14:0) | proton + phosphatidylserine (ditetradecanoyl, n-C14:0) -> Carbon dioxide + phosphatidylethanolamine (ditetradecanoyl, n-C14:0) | cytosol | 4.1.1.65 | WP_002912299.1 or HMPREF9384_RS03810 | -
apolipoprotein N acyl transferase | Acetyl-CoA + Water + 2,3,4,5-Tetrahydrodipicolinate <-> N Acetyl L 2 amino 6 oxopimelate + Coenzyme A | cytosol | 2.3.1.- | 888812.3.548.peg | -
diacylglycerol kinase (n-C12:0) | 1,2-Diacyl-sn-glycerol (didodecanoyl, n-C12:0) + ATP -> ADP + proton + 1,2-didodecanoyl-sn-glycerol 3-phosphate | cytosol | 2.7.1.107 | HMPREF9384_RS01100 or WP_002912058.1 or DQM63_RS01570 [WP_000301974.1] or WP_002912818.1 | -
diacylglycerol kinase (n-C14:0) | 1,2-Diacyl-sn-glycerol (ditetradecanoyl, n-C14:0) + ATP -> ADP + proton + 1,2-ditetradecanoyl-sn-glycerol 3-phosphate | cytosol | 2.7.1.107 | HMPREF9384_RS01100 or WP_002912058.1 or WP_002912818.1 or DQM63_RS01570 [WP_000301974.1] | -
diacylglycerol kinase (n-C14:1) | 1,2-Diacyl-sn-glycerol (ditetradec-7-enoyl, n-C14:1) + ATP -> ADP + proton + 1,2-ditetradec-7-enoyl-sn-glycerol 3-phosphate | cytosol | 2.7.1.107 | WP_002912058.1 or DQM63_RS01570 [WP_000301974.1] or WP_002912818.1 or HMPREF9384_RS01100 | -
diacylglycerol kinase (n-C16:0) | 1,2-Diacyl-sn-glycerol (dihexadecanoyl, n-C16:0) + ATP -> ADP + proton + 1,2-dihexadecanoyl-sn-glycerol 3-phosphate | cytosol | 2.7.1.107 | HMPREF9384_RS01100 or WP_002912818.1 or DQM63_RS01570 [WP_000301974.1] or WP_002912058.1 | -
diacylglycerol kinase (n-C16:1) | 1,2-Diacyl-sn-glycerol (dihexadec-9-enoyl, n-C16:1) + ATP -> ADP + proton + 1,2-dihexadec-9-enoyl-sn-glycerol 3-phosphate | cytosol | 2.7.1.107 | DQM63_RS01570 [WP_000301974.1] or WP_002912818.1 or WP_002912058.1 or HMPREF9384_RS01100 | -
diacylglycerol kinase (n-C18:1) | 1,2-Diacyl-sn-glycerol (dioctadec-11-enoyl, n-C18:1) + ATP -> ADP + proton + 1,2-dioctadec-11-enoyl-sn-glycerol 3-phosphate | cytosol | 2.7.1.107 | HMPREF9384_RS01100 or DQM63_RS01570 [WP_000301974.1] or WP_002912818.1 or WP_002912058.1 | -
Ethanolamine-Phosphate Cytidylyltransferase | (2-Aminoethyl)phosphonate + CTP + proton -> CMP-2-aminoethylphosphonate + Diphosphate | cytosol | 2.7.7.14 | HMPREF9384_RS05860 | -
Glycerophosphodiester Phosphodiesterase (Glycerophosphocholine) | sn-Glycero-3-phosphocholine + Water -> Choline + Glycerol 3-phosphate + proton | cytosol | 3.1.4.2, 3.1.4.46 | HMPREF9384_RS09370 or WP_002903413.1 | -
Choline dehydrogenase (NADP) | Choline + Nicotinamide adenine dinucleotide phosphate <-> betaine aldehyde + proton + Nicotinamide adenine dinucleotide phosphate - reduced | cytosol | - | HMPREF9384_RS04260 or WP_002896393.1 or HMPREF9384_RS08055 or HMPREF9384_RS06075 or HMPREF9384_RS08725 or WP_002898647.1 | -
Choline Kinase | ATP + Choline -> ADP + choline phosphate(1-) + proton | cytosol | 2.7.1.32 | HMPREF9384_RS09330 or WP_002903405.1 | -
anteisopentadecanoyl-Diacylglycerol kinase | 1,2-Dianteisopentadecanoyl-sn-glycerol + ATP -> ADP + proton + 1,2-dianteisopentadecanoyl-sn-glycerol 3-phosphate (12-methyl-tetradecanoyl, anteiso-C15) | cytosol | 2.7.1.107 | WP_002912058.1 or WP_002912818.1 or DQM63_RS01570 [WP_000301974.1] or HMPREF9384_RS01100 | -
isohexadecanoyl-Diacylglycerol kinase | 1,2-Diisohexadecanoyl-sn-glycerol + ATP -> ADP + proton + 1,2-diisohexadecanoyl-sn-glycerol 3-phosphate (14-methyl-pentadecanoyl, iso-C16) | cytosol | 2.7.1.107 | HMPREF9384_RS01100 or WP_002912818.1 or DQM63_RS01570 [WP_000301974.1] or WP_002912058.1 | -
isopentadecanoyl-Diacylglycerol kinase | 1,2-Diisopentadecanoyl-sn-glycerol + ATP -> ADP + proton + 1,2-diisopentadecanoyl-sn-glycerol 3-phosphate (13-methyl-tetradecanoyl, iso-C15) | cytosol | 2.7.1.107 | WP_002912818.1 or DQM63_RS01570 [WP_000301974.1] or WP_002912058.1 or HMPREF9384_RS01100 | -
isotetradecanoyl-Diacylglycerol kinase | 1,2-Diisotetradecanoyl-sn-glycerol + ATP -> ADP + proton + 1,2-diisotetradecanoyl-sn-glycerol 3-phosphate (12-methyl-tridecanoyl, iso-C14) | cytosol | 2.7.1.107 | HMPREF9384_RS01100 or WP_002912818.1 or DQM63_RS01570 [WP_000301974.1] or WP_002912058.1 | -
Lysolecithin 2,3-acylmutase | 2-Acyl-Sn-Glycero-3-Phosphocholine <-> lysophosphatidylcholine | cytosol | - | HMPREF9384_RS04775 or WP_002912104.1 | -
Lysophospholipase L1 (2-acylglycerophosphoethanolamine, n-C12:0) | 1-Acyl-sn-glycero-3-phosphoethanolamine (n-C12:0) + Water -> laurate + sn-Glycero-3-phosphoethanolamine + proton | cytosol | 3.1.1.5 | HMPREF9384_RS07020 | -
Glycerophosphodiester phosphodiesterase (Glycerophosphoethanolamine) | sn-Glycero-3-phosphoethanolamine + Water -> Ethanolamine + Glycerol 3-phosphate + proton | cytosol | 3.1.4.46 | WP_002903413.1 or HMPREF9384_RS09370 | -
Lysophospholipase L1 (2-acylglycerophosphoethanolamine, n-C14:0) | 1-Acyl-sn-glycero-3-phosphoethanolamine (n-C14:0) + Water -> sn-Glycero-3-phosphoethanolamine + proton + tetradecanoate (n-C14:0) | cytosol | 3.1.1.5 | HMPREF9384_RS07020 | -
Lysophospholipase L1 (2-acylglycerophosphoethanolamine, n-C14:1) | 1-Acyl-sn-glycero-3-phosphoethanolamine (n-C14:1) + Water -> sn-Glycero-3-phosphoethanolamine + proton + tetradecenoate (n-C14:1) | cytosol | 3.1.1.5 | HMPREF9384_RS07020 | -
Lysophospholipase L1 (2-acylglycerophosphoethanolamine, n-C16:0) | 1-Acyl-sn-glycero-3-phosphoethanolamine (n-C16:0) + Water -> sn-Glycero-3-phosphoethanolamine + proton + Hexadecanoate (n-C16:0) | cytosol | 3.1.1.5 | HMPREF9384_RS07020 | -
Lysophospholipase L1 (2-acylglycerophosphoethanolamine, n-C16:1) | 1-Acyl-sn-glycero-3-phosphoethanolamine (n-C16:1) + Water -> sn-Glycero-3-phosphoethanolamine + proton + Hexadecenoate (n-C16:1) | cytosol | 3.1.1.5 | HMPREF9384_RS07020 | -
Lysophospholipase L1 (2-acylglycerophosphoethanolamine, n-C18:0) | 1-Acyl-sn-glycero-3-phosphoethanolamine (n-C18:0) + Water -> sn-Glycero-3-phosphoethanolamine + proton + octadecanoate (n-C18:0) | cytosol | 3.1.1.5 | HMPREF9384_RS07020 | -
Lysophospholipase L1 (2-acylglycerophosphoethanolamine, n-C18:1) | 1-Acyl-sn-glycero-3-phosphoethanolamine (n-C18:1) + Water -> sn-Glycero-3-phosphoethanolamine + proton + octadecenoate (n-C18:1) | cytosol | 3.1.1.5 | HMPREF9384_RS07020 | -
Lysophospholipase L1 (2-acylglycerophosphoglycerol, n-C12:0) | 1-Acyl-sn-glycero-3-phosphoglycerol (n-C12:0) + Water -> laurate + Glycerophosphoglycerol + proton | cytosol | 3.1.1.5 | HMPREF9384_RS07020 | -
Glycerophosphodiester phosphodiesterase (Glycerophosphoglycerol) | Glycerophosphoglycerol + Water -> Glycerol 3-phosphate + Glycerol + proton | cytosol | 3.1.4.46 | WP_002903413.1 or HMPREF9384_RS09370 | -
Lysophospholipase L1 (2-acylglycerophosphoglycerol, n-C14:0) | 1-Acyl-sn-glycero-3-phosphoglycerol (n-C14:0) + Water -> Glycerophosphoglycerol + proton + tetradecanoate (n-C14:0) | cytosol | 3.1.1.5 | HMPREF9384_RS07020 | -
Lysophospholipase L1 (2-acylglycerophosphoglycerol, n-C14:1) | 1-Acyl-sn-glycero-3-phosphoglycerol (n-C14:1) + Water -> Glycerophosphoglycerol + proton + tetradecenoate (n-C14:1) | cytosol | 3.1.1.5 | HMPREF9384_RS07020 | -
Lysophospholipase L1 (2-acylglycerophosphoglycerol, n-C16:0) | 1-Acyl-sn-glycero-3-phosphoglycerol (n-C16:0) + Water -> Glycerophosphoglycerol + proton + Hexadecanoate (n-C16:0) | cytosol | 3.1.1.5 | HMPREF9384_RS07020 | -
Lysophospholipase L1 (2-acylglycerophosphoglycerol, n-C16:1) | 1-Acyl-sn-glycero-3-phosphoglycerol (n-C16:1) + Water -> Glycerophosphoglycerol + proton + Hexadecenoate (n-C16:1) | cytosol | 3.1.1.5 | HMPREF9384_RS07020 | -
Lysophospholipase L1 (2-acylglycerophosphoglycerol, n-C18:0) | 1-Acyl-sn-glycero-3-phosphoglycerol (n-C18:0) + Water -> Glycerophosphoglycerol + proton + octadecanoate (n-C18:0) | cytosol | 3.1.1.5 | HMPREF9384_RS07020 | -
Lysophospholipase L1 (2-acylglycerophosphoglycerol, n-C18:1) | 1-Acyl-sn-glycero-3-phosphoglycerol (n-C18:1) + Water -> Glycerophosphoglycerol + proton + octadecenoate (n-C18:1) | cytosol | 3.1.1.5 | HMPREF9384_RS07020 | -
Lysophospholipase L2 (2-acylglycerophosphotidate, n-C12:0) | 2-dodecanoyl-sn-glycerol 3-phosphate + Water -> laurate + Glycerol 3-phosphate + 2 proton | cytosol | 3.1.1.5 | HMPREF9384_RS07020 | -
Lysophospholipase L2 (2-acylglycerophosphotidate, n-C14:0) | 2-tetradecanoyl-sn-glycerol 3-phosphate + Water -> Glycerol 3-phosphate + 2 proton + tetradecanoate (n-C14:0) | cytosol | 3.1.1.5 | HMPREF9384_RS07020 | -
Lysophospholipase L2 (2-acylglycerophosphotidate, n-C14:1) | 2-tetradec-7-enoyl-sn-glycerol 3-phosphate + Water -> Glycerol 3-phosphate + 2 proton + tetradecenoate (n-C14:1) | cytosol | 3.1.1.5 | HMPREF9384_RS07020 | -
Lysophospholipase L2 (2-acylglycerophosphotidate, n-C16:0) | 2-hexadecanoyl-sn-glycerol 3-phosphate + Water -> Glycerol 3-phosphate + 2 proton + Hexadecanoate (n-C16:0) | cytosol | 3.1.1.5 | HMPREF9384_RS07020 | -
Lysophospholipase L2 (2-acylglycerophosphotidate, n-C16:1) | 2-hexadec-9-enoyl-sn-glycerol 3-phosphate + Water -> Glycerol 3-phosphate + 2 proton + Hexadecenoate (n-C16:1) | cytosol | 3.1.1.5 | HMPREF9384_RS07020 | -
Lysophospholipase L2 (2-acylglycerophosphotidate, n-C18:0) | 2-octadecanoyl-sn-glycerol 3-phosphate + Water -> Glycerol 3-phosphate + 2 proton + octadecanoate (n-C18:0) | cytosol | 3.1.1.5 | HMPREF9384_RS07020 | -
Lysophospholipase L2 (2-acylglycerophosphotidate, n-C18:1) | 2-octadec-11-enoyl-sn-glycerol 3-phosphate + Water -> Glycerol 3-phosphate + 2 proton + octadecenoate (n-C18:1) | cytosol | 3.1.1.5 | HMPREF9384_RS07020 | -
Lysophospholipase L2 (2-acylglycerophosphoethanolamine, n-C12:0) | 2-Acyl-sn-glycero-3-phosphoethanolamine (n-C12:0) + Water -> laurate + sn-Glycero-3-phosphoethanolamine + proton | cytosol | 3.1.1.5 | HMPREF9384_RS07020 | -
Lysophospholipase L2 (2-acylglycerophosphoethanolamine, n-C14:0) | 2-Acyl-sn-glycero-3-phosphoethanolamine (n-C14:0) + Water -> sn-Glycero-3-phosphoethanolamine + proton + tetradecanoate (n-C14:0) | cytosol | 3.1.1.5 | HMPREF9384_RS07020 | -
Lysophospholipase L2 (2-acylglycerophosphoethanolamine, n-C14:1) | 2-Acyl-sn-glycero-3-phosphoethanolamine (n-C14:1) + Water -> sn-Glycero-3-phosphoethanolamine + proton + tetradecenoate (n-C14:1) | cytosol | 3.1.1.5 | HMPREF9384_RS07020 | -
Lysophospholipase L2 (2-acylglycerophosphoethanolamine, n-C16:0) | 2-Acyl-sn-glycero-3-phosphoethanolamine (n-C16:0) + Water -> sn-Glycero-3-phosphoethanolamine + proton + Hexadecanoate (n-C16:0) | cytosol | 3.1.1.5 | HMPREF9384_RS07020 | -
Lysophospholipase L2 (2-acylglycerophosphoethanolamine, n-C16:1) | 2-Acyl-sn-glycero-3-phosphoethanolamine (n-C16:1) + Water -> sn-Glycero-3-phosphoethanolamine + proton + Hexadecenoate (n-C16:1) | cytosol | 3.1.1.5 | HMPREF9384_RS07020 | -
Lysophospholipase L2 (2-acylglycerophosphoethanolamine, n-C18:0) | 2-Acyl-sn-glycero-3-phosphoethanolamine (n-C18:0) + Water -> sn-Glycero-3-phosphoethanolamine + proton + octadecanoate (n-C18:0) | cytosol | 3.1.1.5 | HMPREF9384_RS07020 | -
Lysophospholipase L2 (2-acylglycerophosphoethanolamine, n-C18:1) | 2-Acyl-sn-glycero-3-phosphoethanolamine (n-C18:1) + Water -> sn-Glycero-3-phosphoethanolamine + proton + octadecenoate (n-C18:1) | cytosol | 3.1.1.5 | HMPREF9384_RS07020 | -
Lysophospholipase L2 (2-acylglycerophosphoglycerol, n-C12:0) | 2-Acyl-sn-glycero-3-phosphoglycerol (n-C12:0) + Water -> laurate + Glycerophosphoglycerol + proton | cytosol | 3.1.1.5 | HMPREF9384_RS07020 | -
Lysophospholipase L2 (2-acylglycerophosphoglycerol, n-C14:0) | 2-Acyl-sn-glycero-3-phosphoglycerol (n-C14:0) + Water -> Glycerophosphoglycerol + proton + tetradecanoate (n-C14:0) | cytosol | 3.1.1.5 | HMPREF9384_RS07020 | -
Lysophospholipase L2 (2-acylglycerophosphoglycerol, n-C14:1) | 2-Acyl-sn-glycero-3-phosphoglycerol (n-C14:1) + Water -> Glycerophosphoglycerol + proton + tetradecenoate (n-C14:1) | cytosol | 3.1.1.5 | HMPREF9384_RS07020 | -
Lysophospholipase L2 (2-acylglycerophosphoglycerol, n-C16:0) | 2-Acyl-sn-glycero-3-phosphoglycerol (n-C16:0) + Water -> Glycerophosphoglycerol + proton + Hexadecanoate (n-C16:0) | cytosol | 3.1.1.5 | HMPREF9384_RS07020 | -
Lysophospholipase L2 (2-acylglycerophosphoglycerol, n-C16:1) | 2-Acyl-sn-glycero-3-phosphoglycerol (n-C16:1) + Water -> Glycerophosphoglycerol + proton + Hexadecenoate (n-C16:1) | cytosol | 3.1.1.5 | HMPREF9384_RS07020 | -
Lysophospholipase L2 (2-acylglycerophosphoglycerol, n-C18:0) | 2-Acyl-sn-glycero-3-phosphoglycerol (n-C18:0) + Water -> Glycerophosphoglycerol + proton + octadecanoate (n-C18:0) | cytosol | 3.1.1.5 | HMPREF9384_RS07020 | -
Lysophospholipase L2 (2-acylglycerophosphoglycerol, n-C18:1) | 2-Acyl-sn-glycero-3-phosphoglycerol (n-C18:1) + Water -> Glycerophosphoglycerol + proton + octadecenoate (n-C18:1) | cytosol | 3.1.1.5 | HMPREF9384_RS07020 | -
CTP:N-methylethanolamine-phosphate cytidylyltransferase | N-methylethanolaminium phosphate(1-) + CTP + proton <-> CDP-N-methylethanolamine + Diphosphate | cytosol | - | ispD [WP_002894037.1] or HMPREF9384_RS07730 | -
Phosphoethanolamine Cytidyltransferase | CTP + O-phosphonatoethanaminium(1-) + proton -> CDP-ethanolamine(1-) + Diphosphate | cytosol | 2.7.7.14 | HMPREF9384_RS05860 | -
Alkyl Acylglycerol Phosphoethanolamine Transferase | 1-alkyl 2-acylglycerol + CDP-ethanolamine(1-) + proton -> 1-alkyl 2-acylglycerol 3-phosphoethanolamine + CMP + Water | cytosol | - | WP_002911286.1 or HMPREF9384_RS08515 | -